One subsystem of AGORA2 Aeromonas dhakensis SSU, a genome-scale metabolic model of Aeromonas dhakensis SSU, version 2.01: 4 reactions and 9 genes.

- NAD+ + All-trans-Retinol <=> H+ + NADH + All-trans-Retinal in the cytosol. Retinol Dehydrogenase (All-Trans) (EC 1.1.1.1, 1.1.1.105), encoded by WP_005298966.1 or HMPREF1171_RS08710 or HMPREF1171_RS02760 or WP_005302939.1 or HMPREF1171_RS02985.
- All-trans-Retinol <=> 11-cis-retinol in the cytosol. Retinol Isomerase (11-Cis) (EC 5.2.1.7), encoded by WP_005298144.1 or WP_005300511.1.
- Palmitoyl-CoA (n-C16:0CoA) + 11-cis-retinol <=> 11-Cis-Retinyl-Palmitate + CoA in the cytosol. Long-Chain-Alcohol O-Fatty-Acyltransferase (EC 2.3.1.75, 2.3.1.76, 2.3.1.135), encoded by HMPREF1171_RS13265 or WP_017763828.1.
- Acyl coenzyme A + All-trans-Retinol <=> Retinyl Ester + CoA + H+ in the cytosol. Acyl-CoA:retinol O-acyltransferase, encoded by HMPREF1171_RS13265 or WP_017763828.1.

Genes: HMPREF1171_RS13265, WP_017763828.1, WP_005298966.1, HMPREF1171_RS08710, HMPREF1171_RS02760, WP_005302939.1, HMPREF1171_RS02985, WP_005298144.1, WP_005300511.1

Subsystem: Vitamin A metabolism